iFF708 (Sophlechim/Modelagem-in-silico-de-plataformas-microbianas-em-escala-gen-mica): Pyruvate metabolism
Organism: Saccharomyces cerevisiae S288C
19 reactions and 17 genes.

1. Pyruvate decarboxylase isozyme 1, EC 4.1.1.1
   pyruvate_C3H4O3 → acetaldehyde_C2H4O + CO2_CO2  (cytosol)
   Genes: PDC1 [YLR044C]

2. Alcohol dehydrogenase 4, EC 1.1.1.1
   NAD(+)_C21H27N7O14P2 + ethanol_C2H6O ⇌ acetaldehyde_C2H4O + NADH_C21H29N7O14P2  (cytosol)
   Genes: ADH4 [YGL256W]

3. Alcohol dehydrogenase 5, EC 1.1.1.1
   NAD(+)_C21H27N7O14P2 + ethanol_C2H6O ⇌ acetaldehyde_C2H4O + NADH_C21H29N7O14P2  (cytosol)
   Genes: ADH5 [YBR145W]

4. Alcohol dehydrogenase 2, EC 1.1.1.1
   NAD(+)_C21H27N7O14P2 + ethanol_C2H6O ⇌ acetaldehyde_C2H4O + NADH_C21H29N7O14P2  (cytosol)
   Genes: ADH2 [YMR303C]

5. Alcohol dehydrogenase 1, EC 1.1.1.1
   NAD(+)_C21H27N7O14P2 + ethanol_C2H6O ⇌ acetaldehyde_C2H4O + NADH_C21H29N7O14P2  (cytosol)
   Genes: ADH1 [YOL086C]

6. S-(hydroxymethyl)glutathione dehydrogenase, EC 1.1.1.284
   NAD(+)_C21H27N7O14P2 + ethanol_C2H6O ⇌ acetaldehyde_C2H4O + NADH_C21H29N7O14P2  (cytosol)
   Genes: SFA1 [YDL168W]

7. S-(hydroxymethyl)glutathione dehydrogenase, EC 1.1.1.284
   formaldehyde_CH2O + NAD(+)_C21H27N7O14P2 + glutathione_C10H17N3O6S ⇌ NADH_C21H29N7O14P2 + S-formylglutathione_C11H17N3O7S  (cytosol)
   Genes: SFA1 [YDL168W]

8. S-formylglutathione hydrolase, EC 3.1.2.12
   S-formylglutathione_C11H17N3O7S ⇌ formate_CH2O2 + glutathione_C10H17N3O6S  (cytosol)
   Genes: YJL068C

9. Pyruvate decarboxylase isozyme 3, EC 4.1.1.1
   pyruvate_C3H4O3 → acetaldehyde_C2H4O + CO2_CO2  (cytosol)
   Genes: PDC6 [YGR087C]

10. Pyruvate decarboxylase isozyme 2, EC 4.1.1.1
   pyruvate_C3H4O3 → acetaldehyde_C2H4O + CO2_CO2  (cytosol)
   Genes: PDC5 [YLR134W]

11. Alcohol dehydrogenase 3, mitochondrial, EC 1.1.1.1
   ethanol_C2H6O + NAD(+)_C21H27N7O14P2 ⇌ acetaldehyde_C2H4O + NADH_C21H29N7O14P2  (mitochondrion)
   Genes: ADH3 [YMR083W]

12. D-lactate dehydrogenase [cytochrome] 1, mitochondrial, EC 1.1.2.4
   2 ferricytochrome c_C24H36N4O6S2 + (R)-lactate_C3H6O3 → 2 ferrocytochrome c_C6H12O6 + pyruvate_C3H4O3  (mitochondrion)
   Genes: DLD1 [YDL174C]

13. Cytochrome b2, mitochondrial, EC 1.1.2.3
   2 ferricytochrome c_C24H36N4O6S2 + (S)-lactate_C3H6O3 → 2 ferrocytochrome c_C6H12O6 + pyruvate_C3H4O3  (mitochondrion)
   Genes: CYB2 [YML054C]

14. Homocitrate synthase, cytosolic isozyme, EC 2.3.3.14
   2-oxoglutarate_C5H6O5 + acetyl-CoA_C23H38N7O17P3S → homocitrate_C7H10O7 + coenzyme A_C21H36N7O16P3S  (mitochondrion)
   Genes: LYS20 [YDL182W]

15. Homocitrate synthase, mitochondrial, EC 2.3.3.14
   acetyl-CoA_C23H38N7O17P3S + 2-oxoglutarate_C5H6O5 → coenzyme A_C21H36N7O16P3S + homocitrate_C7H10O7  (cytosol)
   Genes: LYS21 [YDL131W]

16. Acetyl-coenzyme A synthetase 2, EC 6.2.1.1
   coenzyme A_C21H36N7O16P3S + ATP_C10H16N5O13P3 + acetate_C2H4O2 → diphosphate_H4O7P2 + acetyl-CoA_C23H38N7O17P3S + AMP_C10H14N5O7P  (cytosol)
   Genes: ACS2 [YLR153C]

17. Acetyl-CoA hydrolase, EC 3.1.2.1
   acetyl-CoA_C23H38N7O17P3S → coenzyme A_C21H36N7O16P3S + acetate_C2H4O2  (cytosol)
   Genes: ACH1 [YBL015W]

18. Acetyl-coenzyme A synthetase 1, EC 6.2.1.1
   coenzyme A_C21H36N7O16P3S + ATP_C10H16N5O13P3 + acetate_C2H4O2 → diphosphate_H4O7P2 + acetyl-CoA_C23H38N7O17P3S + AMP_C10H14N5O7P  (cytosol)
   Genes: ACS1 [YAL054C]

19. Homocitrate synthase, cytosolic isozyme, EC 2.3.3.14
   acetyl-CoA_C23H38N7O17P3S + 2-oxoglutarate_C5H6O5 → coenzyme A_C21H36N7O16P3S + homocitrate_C7H10O7  (cytosol)
   Genes: LYS20 [YDL182W]